One subsystem of Path2Models BMID000000141845, a genome-scale metabolic model of Chloracidobacterium thermophilum (strain B): 2 reactions and 5 genes.
The model assigns no subsystems; reactions are grouped by the KEGG pathway of their KEGG reaction, so a group may be only a fragment of its pathway. Arrows are two-way because the pipeline did not curate directions.

reaction | equation | compartment | EC | gene rule | PMID
L-Phenylalanine:2-oxoglutarate aminotransferase | 2-oxoglutarate + L-phenylalanine <-> keto-phenylpyruvate + L-glutamate | intracellular | 2.6.1.1, 2.6.1.24, 2.6.1.42, 2.6.1.5, 2.6.1.57, 2.6.1.58, 2.6.1.60, 2.6.1.7, 2.6.1.9 | Cabther_A0631 or Cabther_A2136 or Cabther_A2164 or MetaCyc_GHDQ_785_MONOMER or MetaCyc_GHDQ_2136_MONOMER | -
L-phenylalanine:pyruvate aminotransferase | pyruvate + L-phenylalanine <-> keto-phenylpyruvate + L-alanine zwitterion | intracellular | 2.6.1.58 | Cabther_A0631 or Cabther_A2136 or Cabther_A2164 | -

Genes: Cabther_A0631, Cabther_A2136, Cabther_A2164, MetaCyc_GHDQ_785_MONOMER, MetaCyc_GHDQ_2136_MONOMER

Subsystem: Tropane, piperidine and pyridine alkaloid biosynthesis